Pathway: Caprolactam degradation - Gordonia sp. JH63
KEGG pathway goj00930
Organism: Gordonia sp. JH63 (Prokaryotes > Bacteria > Actinomycetota > Gordonia)
Projected from a reference pathway through KEGG orthologs, so not all of it need apply to this organism.
Class: Metabolism > Xenobiotics biodegradation and metabolism

[Reactions]
* Adipyl-CoA => 5-Carboxy-2-pentenoyl-CoA. Adipyl-CoA + FAD <=> 5-Carboxy-2-pentenoyl-CoA + FADH2 (R06943, EC 1.3.99.-). Catalysed by acyl-CoA dehydrogenase: GR168_07025.
* 5-Carboxy-2-pentenoyl-CoA => (3S)-3-Hydroxyadipyl-CoA. 5-Carboxy-2-pentenoyl-CoA + H2O <=> (3S)-3-Hydroxyadipyl-CoA (R06942, EC 4.2.1.17). Catalysed by enoyl-CoA hydratase: GR168_04195, GR168_15775, GR168_19770; 3-hydroxyacyl-CoA dehydrogenase / enoyl-CoA hydratase / 3-hydroxybutyryl-CoA epimerase: GR168_21110.
* (3S)-3-Hydroxyadipyl-CoA => 3-Oxoadipyl-CoA. (3S)-3-Hydroxyadipyl-CoA + NAD+ <=> 3-Oxoadipyl-CoA + NADH + H+ (R06941, EC 1.1.1.35). Catalysed by 3-hydroxyacyl-CoA dehydrogenase / enoyl-CoA hydratase / 3-hydroxybutyryl-CoA epimerase: GR168_21110.
* Cyclohexane => Cyclohexanol. Cyclohexane + Oxygen + NADH + H+ <=> Cyclohexanol + NAD+ + H2O (R06945, EC 1.14.15.3). Catalysed by alkane 1-monooxygenase: GR168_14030.
